Path2Models BMID000000142567: Selenocompound metabolism
Organism: Candidatus Liberibacter asiaticus str. gxpsy
4 reactions and 2 genes.
The model assigns no subsystems; reactions are grouped by the KEGG pathway of their KEGG reaction, so a group may be only a fragment of its pathway. Arrows are two-way because the pipeline did not curate directions.

1. Hydrogen selenide:NADP+ oxidoreductase (MNXR15372_i), EC 1.8.1.2, 1.8.1.9
   2 H(+) + 3 H2O + 3 NADP(+) + hydrogen selenide ⇌ 5 H(+) + selenous acid + 3 NADPH  (intracellular)
   Genes: WSI_00755

2. L-selenocysteine selenide-lyase (L-alanine-forming) (MNXR57189_i), EC 4.4.1.16
   H(+) + L-alanine zwitterion + an oxidized electron acceptor + hydrogen selenide ⇌ AH2 + L-selenocysteine zwitterion  (intracellular)
   Genes: WSI_04650

3. Se-methyl-L-selenocysteine methaneselenol-lyase (deaminating; pyruvate-forming) (MNXR61123_i), EC 4.4.1.16
   H2O + Se-methyl-L-selenocysteine zwitterion ⇌ NH4(+) + pyruvate + methylselenol  (intracellular)
   Genes: WSI_04650

4. methaneselenol:NADP+ oxidoreductase (MNXR61128_i), EC 1.8.1.9
   2 H2O + 2 NADP(+) + methylselenol ⇌ 2 H(+) + Methylselenic acid + 2 NADPH  (intracellular)
   Genes: WSI_00755

Genes: WSI_00755, WSI_04650